Transport in an organism or community that the file does not name
Subsystem of 1352.14893 (emmamglass/ProbioticsAndWomensHealth), a genome-scale metabolic model of an organism or community that the file does not name. It holds 45 reactions.
The model file names no subsystems; reactions are grouped by the subsystem or pathway that their identifiers have in BiGG, VMH, KEGG or MetaCyc, so a group may be only a fragment of its pathway.

reaction | equation | compartment | EC | gene rule | PMID
Folate Transport (Plasma Membrane) | Folate [extracellular] <-> Folate [cytosol] | several | - | - | -
TRANS-RXN-227.cm | Citrulline [extracellular] <-> Citrulline [cytosol] | several | - | - | -
Mg2+-Importing Atpase | H2O [extracellular] + Mg [extracellular] + ATP [cytosol] -> ADP [cytosol] + Phosphate [cytosol] + H+ [cytosol] + Mg [cytosol] | several | 3.6.3.2, 7.2.2.m | - | -
Cotransport of L-histidine and H+ | 2 H+ [extracellular] + 2 L-Histidine [extracellular] <-> 2 H+ [cytosol] + 2 L-Histidine [cytosol] | several | - | - | -
L-Valine Transport In Via Sodium Symport | Na+ [extracellular] + L-Valine [extracellular] <-> Na+ [cytosol] + L-Valine [cytosol] | several | - | - | -
Pantothenate sodium symporter (periplasm) | PAN [extracellular] + Na+ [extracellular] <-> PAN [cytosol] + Na+ [cytosol] | several | - | - | -
calcium (Ca+2) transport via diffusion (extracellular to periplasm) | Ca2+ [extracellular] <-> Ca2+ [cytosol] | several | - | - | -
TRANS-RXN0-240.cp | BIOT [extracellular] <-> BIOT [cytosol] | several | - | - | -
ATP phosphohydrolase (polar-amino-acid-importing) | L-Tyrosine [extracellular] + H2O [extracellular] + ATP [cytosol] -> ADP [cytosol] + Phosphate [cytosol] + H+ [cytosol] + L-Tyrosine [cytosol] | several | 3.6.3.21 | - | -
Phosphate-Transporting Atpase | Phosphate [extracellular] + H2O [extracellular] + ATP [cytosol] -> ADP [cytosol] + 2 Phosphate [cytosol] + H+ [cytosol] | several | 3.6.3.27, 3.A.1.7.-, 7.3.2.1 | - | -
Rxnbwi-115367.Ce | Co2+ [extracellular] + H2O [extracellular] + ATP [cytosol] <-> ADP [cytosol] + Phosphate [cytosol] + H+ [cytosol] + Co2+ [cytosol] | several | - | - | -
sulfate transport exchange via proton symport | Sulfite [extracellular] + H+ [extracellular] <-> H+ [cytosol] + Sulfite [cytosol] | several | - | - | -
Trithionate Reductase | Ubiquinol-8 [extracellular] + Trithionate [extracellular] <-> Sulfite [cytosol] + H2S2O3 [cytosol] + Ubiquinone-8 [cytosol] | several | - | - | -
Tetrathionate Reductase | Tetrathionate [extracellular] + methymenaquinol 7 [extracellular] <-> 2 H2S2O3 [cytosol] + methylmenaquinone 7 [cytosol] | several | - | - | -
Sulfite Reductase (methylmenaquinone) | 3 methymenaquinol 7 [extracellular] + Sulfite [extracellular] <-> 3 methylmenaquinone 7 [cytosol] + 3 H2O [cytosol] + H2S [cytosol] | several | - | - | -
Cotransport of L-methionine and H+ | 2 L-Methionine [extracellular] + 2 H+ [extracellular] <-> 2 L-Methionine [cytosol] + 2 H+ [cytosol] | several | - | - | -
- | L-Glutamate [extracellular] + L-Proline [extracellular] <-> L-Glutamate [cytosol] + L-Proline [cytosol] | several | - | - | -
aspartate-glutamate peroxisomal shuttle | L-Glutamate [extracellular] + L-Aspartate [extracellular] <-> L-Glutamate [cytosol] + L-Aspartate [cytosol] | several | - | - | -
manganese transport in via permease (no H+) | Mn2+ [extracellular] <-> Mn2+ [cytosol] | several | - | - | -
malate/oxaloacetate shuttle | Oxaloacetate [extracellular] + L-Malate [extracellular] <-> Oxaloacetate [cytosol] + L-Malate [cytosol] | several | - | - | -
Cotransport of L-leucine and H+ | 2 H+ [extracellular] + 2 L-Leucine [extracellular] <-> 2 H+ [cytosol] + 2 L-Leucine [cytosol] | several | - | - | -
D-Glucose 6-phosphate transport via proton symport | D-glucose-6-phosphate [extracellular] + H+ [extracellular] <-> H+ [cytosol] + D-glucose-6-phosphate [cytosol] | several | - | - | -
Glucose-6-phosphate transport via phosphate antiport | D-glucose-6-phosphate [extracellular] + 2 Phosphate [extracellular] <-> 2 Phosphate [cytosol] + D-glucose-6-phosphate [cytosol] | several | - | - | -
Thiamine Transport Via Abc System | Thiamin [extracellular] + H2O [extracellular] + ATP [cytosol] -> ADP [cytosol] + Phosphate [cytosol] + H+ [cytosol] + Thiamin [cytosol] | several | 7.6.2.p | - | -
Trans-Rxnavi-26458.Ce.Brachyexp.Deoxyadenosine_Deoxyadenosine | Deoxyadenosine [extracellular] <-> Deoxyadenosine [cytosol] | several | - | - | -
Cotransport of L-phenylalanine and H+ | 2 L-Phenylalanine [extracellular] + 2 H+ [extracellular] <-> 2 L-Phenylalanine [cytosol] + 2 H+ [cytosol] | several | - | - | -
Vitamin B6 Transport (Plasma Membrane) | Pyridoxol [extracellular] <-> Pyridoxol [cytosol] | several | - | - | -
tryptophan uptake | L-Tryptophan [extracellular] <-> L-Tryptophan [cytosol] | several | - | - | -
Riboflavin permease | Riboflavin [extracellular] <-> Riboflavin [cytosol] | several | - | - | -
Light_rxn_1 | 2 NADPH [cytosol] + O2 [cytosol] + 14 H+ [cytosol] -> 2 H2O [extracellular] + 2 NADP [cytosol] + 12 H+ [extracellular] | several | - | - | -
Nicotinamide Transport | Nicotinamide [extracellular] <-> Nicotinamide [cytosol] | several | - | - | -
Cotransport of L-cysteine and H+ | 2 H+ [extracellular] + 2 L-Cysteine [extracellular] <-> 2 H+ [cytosol] + 2 L-Cysteine [cytosol] | several | - | - | -
Chloride/Proton Antiport | 2 Cl- [extracellular] + H+ [extracellular] <-> H+ [cytosol] + 2 Cl- [cytosol] | several | - | - | -
Orotate transport via proton symport (2 H) (periplasm) | Orotate [extracellular] + 2 H+ [extracellular] <-> 2 H+ [cytosol] + Orotate [cytosol] | several | - | - | -
Oxaloacetate Decarboxylase (na pump) | Oxaloacetate [extracellular] + H+ [extracellular] + 2 Na+ [extracellular] <-> CO2 [cytosol] + Pyruvate [cytosol] + 2 Na+ [cytosol] | several | - | - | -
nitrite Reductase (Ubiquinole-8, periplasm) | H+ [extracellular] + Nitrite [extracellular] + 3 Ubiquinol-8 [extracellular] -> 2 H2O [cytosol] + NH3 [cytosol] + 3 Ubiquinone-8 [cytosol] | several | - | - | -
sodium independent glutamine/arginine exchange | L-Arginine [extracellular] + L-Glutamine [extracellular] <-> L-Arginine [cytosol] + L-Glutamine [cytosol] | several | - | - | -
L-Isoleucine Transport In Via Sodium Symport | L-Isoleucine [extracellular] + Na+ [extracellular] <-> L-Isoleucine [cytosol] + Na+ [cytosol] | several | - | - | -
Cotransport of L-alanine and H+ | 2 L-Alanine [extracellular] + 2 H+ [extracellular] <-> 2 L-Alanine [cytosol] + 2 H+ [cytosol] | several | - | - | -
Atp Phosphohydrolase (Polar-Amino-Acid-Importing) | L-Threonine [extracellular] + H2O [extracellular] + ATP [cytosol] -> ADP [cytosol] + Phosphate [cytosol] + H+ [cytosol] + L-Threonine [cytosol] | several | 3.6.3.21 | - | -
Cotransport of L-glycine and H+ | 2 Glycine [extracellular] + 2 H+ [extracellular] <-> 2 Glycine [cytosol] + 2 H+ [cytosol] | several | - | - | -
D-Glucose Transport Via Pep:Pyr Pts | D-Glucose [extracellular] + Phosphoenolpyruvate [cytosol] -> Pyruvate [cytosol] + D-glucose-6-phosphate [cytosol] | several | - | - | -
Trans-Rxnbwi-115637.Ce.Maizeexp.Asn_Asn | H+ [extracellular] + L-Asparagine [extracellular] <-> H+ [cytosol] + L-Asparagine [cytosol] | several | - | - | -
Cotransport of L-serine and H+ | 2 L-Serine [extracellular] + 2 H+ [extracellular] <-> 2 L-Serine [cytosol] + 2 H+ [cytosol] | several | - | - | -
L-Lysine Transport Out Via Proton Antiport Reversible | L-Lysine [extracellular] + H+ [extracellular] <-> L-Lysine [cytosol] + H+ [cytosol] | several | - | - | -